AGORA2 Clostridium clostridioforme 90A4: O-glycan degradation
Organism: Clostridium clostridioforme 90A4
5 reactions and 2 genes.

reaction | equation | compartment | EC | gene rule | PMID
GD1b synthase | CMP-N-acetyl-beta-neuraminate(2-) + ganglioside GM1 <-> CMP + GD1b + H+ | cytosol | - | HMPREF1081_RS26230 | -
GD2 synthase | N-Acetyl-D-galactosaminyl-1,4-beta-N-acetylneuraminyl-2,3-alpha-D- galactosyl-1,4-beta-D-glucosylceramide + CMP-N-acetyl-beta-neuraminate(2-) <-> CMP + GD2 + H+ | cytosol | - | HMPREF1081_RS26230 | -
GQ1 synthase | CMP-N-acetyl-beta-neuraminate(2-) + GT1a <-> CMP + GQ1 + H+ | cytosol | - | HMPREF1081_RS26230 | -
GT1b synthase | CMP-N-acetyl-beta-neuraminate(2-) + N-acetylneuraminosyl-D-galactosyl-N-acetyl-D-galactosaminyl-(N-acetylneuraminosyl)-D-galactosyl-D-glucosylceramide dianion <-> CMP + GT1b + H+ | cytosol | - | HMPREF1081_RS26230 | -
Sialidase, Cytosol (Neu2) | GT1b + H2O -> N-acetylneuraminate + GD1b | cytosol | - | HMPREF1081_RS19245 | -